One subsystem of Mergem of model_cgriseus translated to metanetx (mergem v1.1.0) (natJimenez/eukaryo_methods), a genome-scale metabolic model of an organism or community that the file does not name: 133 reactions and 130 genes (part 3 of 3).
The model file names no subsystems; reactions are grouped by the subsystem or pathway that their identifiers have in BiGG, VMH, KEGG or MetaCyc, so a group may be only a fragment of its pathway.

reaction | equation | compartment | EC | gene rule | PMID
4-(N-Nitrosomethylamino)-1-(3-pyridyl)-1-butanone + NADPH + H+ <=> 4-(Methylnitrosamino)-1-(3-pyridyl)-1-butanol + NADP+ | NADPH + 4-(N-Nitrosomethylamino)-1-(3-pyridyl)-1-butanone + H+ <-> NADP+ + 4-(Methylnitrosamino)-1-(3-pyridyl)-1-butanol | cytoplasmic | 1.1.1.184, 1.1.1.146, 1.3.1.20 | EGW11572_1 or EGW00850_1 or EGV99045_1 or EGW00853_1 or EGW02622_1 or EGW00847_1 or EGW05364_1 or EGW00848_1 or EGW12588_1 or EGW11570_1 or I79_000024 or EGW00852_1 or EGW00854_1 or EGW12318_1 or EGW00851_1 or EGW03981_1 or EGW11568_1 or I79_000025 | -
4-(Methylnitrosamino)-1-(3-pyridyl)-1-butanol + UDP-glucuronate <=> NNAL-N-glucuronide + UDP | UDP-glucuronate + 4-(Methylnitrosamino)-1-(3-pyridyl)-1-butanol <-> UDP + NNAL-N-glucuronide | cytoplasmic | 2.4.1.17 | EGW05453_1 or EGV91482_1 or EGW12011_1 or EGW13602_1 or EGW05451_1 or EGW12010_1 or EGW00191_1 or EGW05318_1 or EGW05452_1 or EGW12012_1 or EGW06540_1 | -
4-(Methylnitrosamino)-1-(3-pyridyl)-1-butanol + UDP-glucuronate <=> 4-(Methylnitrosamino)-1-(3-pyridyl)-1-butanol glucuronide + UDP | UDP-glucuronate + 4-(Methylnitrosamino)-1-(3-pyridyl)-1-butanol <-> 4-(Methylnitrosamino)-1-(3-pyridyl)-1-butanol glucuronide + UDP | cytoplasmic | 2.4.1.17 | EGW05318_1 or EGW12011_1 or EGW12012_1 or EGW12010_1 or EGW05453_1 or EGW05451_1 or EGW05452_1 or EGW06540_1 or EGW00191_1 or EGW13602_1 or EGV91482_1 | -
4-(Methylnitrosamino)-1-(3-pyridyl)-1-butanol + Oxygen + NADPH + H+ <=> alpha-[3-[(Hydroxymethyl)nitrosoamino]propyl]-3-pyridinemethanol + H2O + NADP+ | Oxygen + NADPH + 4-(Methylnitrosamino)-1-(3-pyridyl)-1-butanol + H+ <-> NADP+ + alpha-[3-[(Hydroxymethyl)nitrosoamino]propyl]-3-pyridinemethanol + H2O | cytoplasmic | 1.14.14.1 | EGV95175_1 or EGV95496_1 or EGW02097_1 or EGW03088_1 or EGW02098_1 or EGV95491_1 or EGW12817_1 or EGW02827_1 or EGW12471_1 or EGW12121_1 or EGW12818_1 or EGV97799_1 or EGW14816_1 or EGW10674_1 or EGV99123_1 or EGW10542_1 or EGW13565_1 or EGW10541_1 or EGV97526_1 or EGW13195_1 or EGV99309_1 or EGV97335_1 or EGW06425_1 or EGV93386_1 or EGW10545_1 or EGW10678_1 or EGW03894_1 or EGV93515_1 or EGW14815_1 or EGW07350_1 or EGW15275_1 or EGW10676_1 or EGW12120_1 or EGV95172_1 or EGW12186_1 or EGV96296_1 or EGW12472_1 or EGW14144_1 or EGV95895_1 or EGV97337_1 or EGW06420_1 or EGW06423_1 or EGV95894_1 or EGV95494_1 or EGW06426_1 or EGV94226_1 or EGW04178_1 or EGW12122_1 or EGV95174_1 or EGW14145_1 or EGV95492_1 or EGW06422_1 or EGW10673_1 or EGW04815_1 or EGV95173_1 or EGV95493_1 or EGV99122_1 or EGV95893_1 or EGW10540_1 or EGW06424_1 or EGW04814_1 or EGW10677_1 or EGW10675_1 | -
4-(Methylnitrosamino)-1-(3-pyridyl)-1-butanol + Oxygen + NADPH + H+ <=> 1-(Methylnitrosoamino)-4-(3-pyridinyl)-1,4-butanediol + H2O + NADP+ | Oxygen + NADPH + 4-(Methylnitrosamino)-1-(3-pyridyl)-1-butanol + H+ <-> NADP+ + 1-(Methylnitrosoamino)-4-(3-pyridinyl)-1,4-butanediol + H2O | cytoplasmic | 1.14.14.1 | EGV95493_1 or EGW03894_1 or EGV97526_1 or EGV94226_1 or EGV95172_1 or EGW10678_1 or EGV97335_1 or EGV95173_1 or EGW13195_1 or EGW04815_1 or EGW10542_1 or EGV93515_1 or EGW02827_1 or EGW14144_1 or EGW12471_1 or EGV95175_1 or EGW12817_1 or EGW12818_1 or EGW10675_1 or EGW10673_1 or EGW10540_1 or EGW06420_1 or EGV95492_1 or EGW06422_1 or EGW06424_1 or EGW12472_1 or EGW12122_1 or EGV96296_1 or EGW14145_1 or EGW06423_1 or EGV97337_1 or EGV97799_1 or EGW02097_1 or EGW14815_1 or EGW10676_1 or EGW06425_1 or EGW03088_1 or EGV95895_1 or EGV95491_1 or EGV95893_1 or EGV99122_1 or EGW10677_1 or EGW15275_1 or EGV95894_1 or EGW07350_1 or EGV95496_1 or EGV93386_1 or EGW04178_1 or EGW13565_1 or EGW12121_1 or EGW04814_1 or EGV95174_1 or EGW10674_1 or EGW10545_1 or EGW14816_1 or EGW12120_1 or EGV95494_1 or EGV99309_1 or EGW12186_1 or EGV99123_1 or EGW06426_1 or EGW10541_1 or EGW02098_1 | -
1-(Methylnitrosoamino)-4-(3-pyridinyl)-1,4-butanediol <=> 5-(3-Pyridyl)-2-hydroxytetrahydrofuran + N-Nitrosomethanamine | 1-(Methylnitrosoamino)-4-(3-pyridinyl)-1,4-butanediol <-> N-Nitrosomethanamine + 5-(3-Pyridyl)-2-hydroxytetrahydrofuran | cytoplasmic | - | - | -
4-Hydroxy-4-(methylnitrosoamino)-1-(3-pyridinyl)-1-butanone <=> 4-Oxo-1-(3-pyridyl)-1-butanone + N-Nitrosomethanamine | 4-Hydroxy-4-(methylnitrosoamino)-1-(3-pyridinyl)-1-butanone <-> N-Nitrosomethanamine + 4-Oxo-1-(3-pyridyl)-1-butanone | cytoplasmic | - | - | -
Benzo[a]pyrene + NADPH + Oxygen + H+ <=> Benzo[a]pyrene-4,5-oxide + NADP+ + H2O | H+ + Benzo[a]pyrene + NADPH + Oxygen <-> H2O + Benzo[a]pyrene-4,5-oxide + NADP+ | nuclear | 1.14.14.1 | EGV94226_1 or EGW12818_1 or EGV95894_1 or EGW03894_1 or EGW02098_1 or EGV95491_1 or EGV95175_1 or EGW10677_1 or EGW10673_1 or EGW10678_1 or EGW14144_1 or EGV95893_1 or EGW12471_1 or EGV96296_1 or EGW10674_1 or EGW14145_1 or EGW10675_1 or EGW14815_1 or EGW13565_1 or EGW02827_1 or EGW04815_1 or EGW10542_1 or EGW10545_1 or EGW06422_1 or EGV93515_1 or EGW06423_1 or EGW13195_1 or EGV97337_1 or EGV99122_1 or EGW12817_1 or EGV97335_1 or EGV95493_1 or EGW12122_1 or EGV95496_1 or EGW15275_1 or EGW04178_1 or EGV93386_1 or EGW06425_1 or EGW06426_1 or EGV95494_1 or EGW04814_1 or EGV95172_1 or EGV97526_1 or EGW06420_1 or EGW07350_1 or EGW10540_1 or EGW12186_1 or EGW06424_1 or EGW03088_1 or EGW10676_1 or EGV99309_1 or EGW02097_1 or EGV95895_1 or EGV95173_1 or EGW12121_1 or EGW12472_1 or EGW10541_1 or EGW12120_1 or EGV95174_1 or EGV97799_1 or EGV95492_1 or EGV99123_1 or EGW14816_1 | -
Benzo[a]pyrene-7,8-dihydrodiol + Glutathione <=> 7,8-Dihydro-7-hydroxy-8-S-glutathionyl-benzo[a]pyrene + H2O | Glutathione + Benzo[a]pyrene-7,8-dihydrodiol <-> 7,8-Dihydro-7-hydroxy-8-S-glutathionyl-benzo[a]pyrene + H2O | peroxisome | 2.5.1.18 | EGW04470_1 or EGW05930_1 or EGW12155_1 or EGW12782_1 or EGV93987_1 or EGW07643_1 or EGW12153_1 or EGV91649_1 or EGW12156_1 or EGW12154_1 or EGW02408_1 or EGW14572_1 or EGW12369_1 or EGW12370_1 or EGW07644_1 or EGV96904_1 or EGW07519_1 or EGW12783_1 or EGW06601_1 or EGW04469_1 or EGW12784_1 or EGW15146_1 or EGW13749_1 or EGW13751_1 or EGV91940_1 or EGW04468_1 or EGV93988_1 | -
(1R,2S)-Naphthalene 1,2-oxide + Glutathione <=> (1R)-Hydroxy-(2R)-glutathionyl-1,2-dihydronaphthalene | Glutathione + (1R,2S)-Naphthalene 1,2-oxide <-> (1R)-Hydroxy-(2R)-glutathionyl-1,2-dihydronaphthalene | mitochondria | 2.5.1.18 | EGW07519_1 or EGW12782_1 or EGV93988_1 or EGW15146_1 or EGW12155_1 or EGW13751_1 or EGW04469_1 or EGW12153_1 or EGW12784_1 or EGW12783_1 or EGW13749_1 or EGV91940_1 or EGV93987_1 or EGW04470_1 or EGW06601_1 or EGV91649_1 or EGW02408_1 or EGW12156_1 or EGW12369_1 or EGW07643_1 or EGW07644_1 or EGW12370_1 or EGW05930_1 or EGW14572_1 or EGW04468_1 or EGW12154_1 or EGV96904_1 | -
1-Nitronaphthalene-7,8-oxide + Glutathione <=> 1-Nitro-7-hydroxy-8-glutathionyl-7,8-dihydronaphthalene | 1-Nitronaphthalene-7,8-oxide + Glutathione <-> 1-Nitro-7-hydroxy-8-glutathionyl-7,8-dihydronaphthalene | mitochondria | 2.5.1.18 | EGW15146_1 or EGV96904_1 or EGW07519_1 or EGV91940_1 or EGW05930_1 or EGW12783_1 or EGW04469_1 or EGW12153_1 or EGW12370_1 or EGV91649_1 or EGW07644_1 or EGW12156_1 or EGW07643_1 or EGW04470_1 or EGW06601_1 or EGV93987_1 or EGW12154_1 or EGW12784_1 or EGW13749_1 or EGV93988_1 or EGW02408_1 or EGW12369_1 or EGW12782_1 or EGW12155_1 or EGW04468_1 or EGW14572_1 or EGW13751_1 | -
Aflatoxin B1 + Oxygen + NADPH + H+ <=> Aflatoxin Q1 + H2O + NADP+ | H+ + Aflatoxin B1 + NADPH + Oxygen <-> H2O + NADP+ + Aflatoxin Q1 | nuclear | 1.14.14.1 | EGW15275_1 or EGW06426_1 or EGW06423_1 or EGW10541_1 or EGW10675_1 or EGV97335_1 or EGW12471_1 or EGV99123_1 or EGW02097_1 or EGW02098_1 or EGW04814_1 or EGW13195_1 or EGW10673_1 or EGV97337_1 or EGV95492_1 or EGW04178_1 or EGV97799_1 or EGV94226_1 or EGW07350_1 or EGV99122_1 or EGW12472_1 or EGW02827_1 or EGW06425_1 or EGW12122_1 or EGV95494_1 or EGV95173_1 or EGW14145_1 or EGW10677_1 or EGV95893_1 or EGV95895_1 or EGV95493_1 or EGW10545_1 or EGW06420_1 or EGW03894_1 or EGW13565_1 or EGV95174_1 or EGV95175_1 or EGW04815_1 or EGV96296_1 or EGV95496_1 or EGW03088_1 or EGW10674_1 or EGV97526_1 or EGW12818_1 or EGW14815_1 or EGV93386_1 or EGW14144_1 or EGW10678_1 or EGW12817_1 or EGW12121_1 or EGW06424_1 or EGW12186_1 or EGV95894_1 or EGW12120_1 or EGV95172_1 or EGW06422_1 or EGW10676_1 or EGV99309_1 or EGW10542_1 or EGV93515_1 or EGW14816_1 or EGV95491_1 or EGW10540_1 | -
(1S,2R)-Naphthalene 1,2-oxide + Glutathione <=> (1S)-Hydroxy-(2S)-glutathionyl-1,2-dihydronaphthalene | (1S,2R)-Naphthalene 1,2-oxide + Glutathione <-> (1S)-Hydroxy-(2S)-glutathionyl-1,2-dihydronaphthalene | mitochondria | 2.5.1.18 | EGW04468_1 or EGW05930_1 or EGW12782_1 or EGW04470_1 or EGW07643_1 or EGW06601_1 or EGW07644_1 or EGW12784_1 or EGV93988_1 or EGW04469_1 or EGW12156_1 or EGV91940_1 or EGW12783_1 or EGV96904_1 or EGW12369_1 or EGW15146_1 or EGV93987_1 or EGW12153_1 or EGV91649_1 or EGW13749_1 or EGW02408_1 or EGW07519_1 or EGW12370_1 or EGW12154_1 or EGW13751_1 or EGW14572_1 or EGW12155_1 | -
7-Hydroxymethyl-12-methylbenz[a]anthracene + 3'-Phosphoadenylyl sulfate <=> 7-Hydroxymethyl-12-methylbenz[a]anthracene sulfate + Adenosine 3',5'-bisphosphate | 7-Hydroxymethyl-12-methylbenz[a]anthracene + 3'-Phosphoadenylyl sulfate <-> Adenosine 3',5'-bisphosphate + 7-Hydroxymethyl-12-methylbenz[a]anthracene sulfate | cytoplasmic | 2.8.2.14 | EGW09290_1 | -
Naphthalene + NADPH + Oxygen + H+ <=> (1R,2S)-Naphthalene 1,2-oxide + NADP+ + H2O | H+ + Naphthalene + NADPH + Oxygen <-> H2O + (1R,2S)-Naphthalene 1,2-oxide + NADP+ | nuclear | 1.14.14.1 | EGV95173_1 or EGW02097_1 or EGW10678_1 or EGV93515_1 or EGW06424_1 or EGW06426_1 or EGW10675_1 or EGW12818_1 or EGW04815_1 or EGW12120_1 or EGW10674_1 or EGV97335_1 or EGW03088_1 or EGV95174_1 or EGV95491_1 or EGW04178_1 or EGW12122_1 or EGW10545_1 or EGV95492_1 or EGW10540_1 or EGV97799_1 or EGW10676_1 or EGW12121_1 or EGV94226_1 or EGV95894_1 or EGV97526_1 or EGV99122_1 or EGW15275_1 or EGW10542_1 or EGV96296_1 or EGW10677_1 or EGW06420_1 or EGW06423_1 or EGW06422_1 or EGW14816_1 or EGV99123_1 or EGW12186_1 or EGW07350_1 or EGW12817_1 or EGW02098_1 or EGW04814_1 or EGW14815_1 or EGW13565_1 or EGV95493_1 or EGW12471_1 or EGV97337_1 or EGV99309_1 or EGW13195_1 or EGV95893_1 or EGW10673_1 or EGW10541_1 or EGW06425_1 or EGV95496_1 or EGW14145_1 or EGW03894_1 or EGW12472_1 or EGV95895_1 or EGW14144_1 or EGV95175_1 or EGW02827_1 or EGV95172_1 or EGV93386_1 or EGV95494_1 | -
(1S,2R)-Naphthalene 1,2-oxide + Glutathione <=> (1R)-Glutathionyl-(2R)-hydroxy-1,2-dihydronaphthalene | Glutathione + (1S,2R)-Naphthalene 1,2-oxide <-> (1R)-Glutathionyl-(2R)-hydroxy-1,2-dihydronaphthalene | peroxisome | 2.5.1.18 | EGV91940_1 or EGW12369_1 or EGW13749_1 or EGW12782_1 or EGW07519_1 or EGW12155_1 or EGW06601_1 or EGW14572_1 or EGV93988_1 or EGW04469_1 or EGW07644_1 or EGW07643_1 or EGW12154_1 or EGW04468_1 or EGW15146_1 or EGW02408_1 or EGW12784_1 or EGW12153_1 or EGW05930_1 or EGW04470_1 or EGW12783_1 or EGV93987_1 or EGV96904_1 or EGW12370_1 or EGW12156_1 or EGW13751_1 or EGV91649_1 | -
1,2-Dihydronaphthalene-1,2-diol + NADP+ <=> Naphthalene-1,2-diol + NADPH + H+ | NADP+ + 1,2-Dihydronaphthalene-1,2-diol <-> Naphthalene-1,2-diol + NADPH + H+ | vacuole | 1.3.1.20 | I79_000025 or I79_000024 or EGV99045_1 or EGW05364_1 or EGW03981_1 | -
Bromobenzene-2,3-oxide + Glutathione <=> 2,3-Dihydro-2-S-glutathionyl-3-hydroxy bromobenzene | Bromobenzene-2,3-oxide + Glutathione <-> 2,3-Dihydro-2-S-glutathionyl-3-hydroxy bromobenzene | mitochondria | 2.5.1.18 | EGW07644_1 or EGW04470_1 or EGW12782_1 or EGW12370_1 or EGV93988_1 or EGW13749_1 or EGW06601_1 or EGV96904_1 or EGW04468_1 or EGW12783_1 or EGW14572_1 or EGW12369_1 or EGW07519_1 or EGW02408_1 or EGV93987_1 or EGW12156_1 or EGW15146_1 or EGW04469_1 or EGW12155_1 or EGW12153_1 or EGV91940_1 or EGV91649_1 or EGW13751_1 or EGW12154_1 or EGW12784_1 or EGW07643_1 or EGW05930_1 | -
Benzo[a]pyrene + NADPH + Oxygen + H+ <=> Benzo[a]pyrene-4,5-oxide + NADP+ + H2O | NADPH + Oxygen + Benzo[a]pyrene + H+ <-> NADP+ + Benzo[a]pyrene-4,5-oxide + H2O | cytoplasmic | 1.14.14.1 | EGV95893_1 or EGW10541_1 or EGV95175_1 or EGW10540_1 or EGW10675_1 or EGW10677_1 or EGW12186_1 or EGW10674_1 or EGV99123_1 or EGV97335_1 or EGV95894_1 or EGV95491_1 or EGV97337_1 or EGW13195_1 or EGW06425_1 or EGV95492_1 or EGW12120_1 or EGV95173_1 or EGW06426_1 or EGW04815_1 or EGW12818_1 or EGV95493_1 or EGV95174_1 or EGV97799_1 or EGV95494_1 or EGW14145_1 or EGW03894_1 or EGW02097_1 or EGW12817_1 or EGW12472_1 or EGV93386_1 or EGW07350_1 or EGW04814_1 or EGW12471_1 or EGV95496_1 or EGW06420_1 or EGV95172_1 or EGW10542_1 or EGW15275_1 or EGW14816_1 or EGW02827_1 or EGW10678_1 or EGW06424_1 or EGW10673_1 or EGW10545_1 or EGV99122_1 or EGV96296_1 or EGW12121_1 or EGW04178_1 or EGW14144_1 or EGW02098_1 or EGW12122_1 or EGV95895_1 or EGV93515_1 or EGV99309_1 or EGV97526_1 or EGW06422_1 or EGW06423_1 or EGW03088_1 or EGW14815_1 or EGW10676_1 or EGW13565_1 or EGV94226_1 | -
Benzo[a]pyrene-4,5-oxide + Glutathione <=> 4,5-Dihydro-4-hydroxy-5-S-glutathionyl-benzo[a]pyrene | Benzo[a]pyrene-4,5-oxide + Glutathione <-> 4,5-Dihydro-4-hydroxy-5-S-glutathionyl-benzo[a]pyrene | cytoplasmic | 2.5.1.18 | EGW04470_1 or EGV93988_1 or EGW05930_1 or EGW13749_1 or EGV91940_1 or EGV93987_1 or EGW06601_1 or EGW12155_1 or EGW15146_1 or EGW12154_1 or EGW12784_1 or EGV91649_1 or EGW07519_1 or EGW04468_1 or EGW12783_1 or EGW12370_1 or EGW07644_1 or EGW12156_1 or EGW12782_1 or EGW14572_1 or EGW12153_1 or EGW07643_1 or EGW13751_1 or EGW12369_1 or EGW02408_1 or EGV96904_1 or EGW04469_1 | -
9-Hydroxybenzo[a]pyrene + NADPH + Oxygen + H+ <=> 9-Hydroxybenzo[a]pyrene-4,5-oxide + NADP+ + H2O | NADPH + Oxygen + 9-Hydroxybenzo[a]pyrene + H+ <-> 9-Hydroxybenzo[a]pyrene-4,5-oxide + NADP+ + H2O | cytoplasmic | 1.14.14.1 | EGV95172_1 or EGW15275_1 or EGV95174_1 or EGW04815_1 or EGV95175_1 or EGW12818_1 or EGV95893_1 or EGW10676_1 or EGW04814_1 or EGW03894_1 or EGW14145_1 or EGW10674_1 or EGW06426_1 or EGW10675_1 or EGW06425_1 or EGW02827_1 or EGW14144_1 or EGV93386_1 or EGV97337_1 or EGW10673_1 or EGV95173_1 or EGV96296_1 or EGW07350_1 or EGW13195_1 or EGV97526_1 or EGV99122_1 or EGV95491_1 or EGW03088_1 or EGW04178_1 or EGW14816_1 or EGV99123_1 or EGV95492_1 or EGV95895_1 or EGW12122_1 or EGW14815_1 or EGW10542_1 or EGW12120_1 or EGW06422_1 or EGW12472_1 or EGW06423_1 or EGV95494_1 or EGW10677_1 or EGW13565_1 or EGW12471_1 or EGV93515_1 or EGW06420_1 or EGV99309_1 or EGW10540_1 or EGW12817_1 or EGW02098_1 or EGW10545_1 or EGV95496_1 or EGW12186_1 or EGW12121_1 or EGV95894_1 or EGW10678_1 or EGW10541_1 or EGV97799_1 or EGV97335_1 or EGW06424_1 or EGV95493_1 or EGW02097_1 or EGV94226_1 | -
Benzo[a]pyrene + NADPH + Oxygen + H+ <=> Benzo[a]pyrene-7,8-oxide + NADP+ + H2O | H+ + Benzo[a]pyrene + NADPH + Oxygen <-> H2O + NADP+ + Benzo[a]pyrene-7,8-oxide | nuclear | 1.14.14.1 | EGW14815_1 or EGV95172_1 or EGW06422_1 or EGW10541_1 or EGV99309_1 or EGW02098_1 or EGV95895_1 or EGV95491_1 or EGW14144_1 or EGW10678_1 or EGV96296_1 or EGW10540_1 or EGW04814_1 or EGW12818_1 or EGV95173_1 or EGW10675_1 or EGV95496_1 or EGW14816_1 or EGW13565_1 or EGV95492_1 or EGW02097_1 or EGW03088_1 or EGW14145_1 or EGV95174_1 or EGV95175_1 or EGW12121_1 or EGW10673_1 or EGW10677_1 or EGW06420_1 or EGW10542_1 or EGW06424_1 or EGV95493_1 or EGV99123_1 or EGW07350_1 or EGW12817_1 or EGW02827_1 or EGW03894_1 or EGW10545_1 or EGW06423_1 or EGV95494_1 or EGW04815_1 or EGW06426_1 or EGW12186_1 or EGW06425_1 or EGV95894_1 or EGW12471_1 or EGV97337_1 or EGW10674_1 or EGV97799_1 or EGW12120_1 or EGV94226_1 or EGW04178_1 or EGV93386_1 or EGW10676_1 or EGW13195_1 or EGV97526_1 or EGV93515_1 or EGV95893_1 or EGW12122_1 or EGW12472_1 or EGV97335_1 or EGW15275_1 or EGV99122_1 | -
4-(N-Nitrosomethylamino)-1-(3-pyridyl)-1-butanone + Oxygen + NADPH + H+ <=> 4-Hydroxy-4-(methylnitrosoamino)-1-(3-pyridinyl)-1-butanone + H2O + NADP+ | Oxygen + NADPH + 4-(N-Nitrosomethylamino)-1-(3-pyridyl)-1-butanone + H+ <-> NADP+ + 4-Hydroxy-4-(methylnitrosoamino)-1-(3-pyridinyl)-1-butanone + H2O | cytoplasmic | 1.14.14.1 | EGV95491_1 or EGV95893_1 or EGW02098_1 or EGW12817_1 or EGV95175_1 or EGW12818_1 or EGW06420_1 or EGW14816_1 or EGW03088_1 or EGW07350_1 or EGW06422_1 or EGW02097_1 or EGW10676_1 or EGW10542_1 or EGW13195_1 or EGV95493_1 or EGV95172_1 or EGW06423_1 or EGV94226_1 or EGW10673_1 or EGW12186_1 or EGW12471_1 or EGW06426_1 or EGW10677_1 or EGV95895_1 or EGW14145_1 or EGV97526_1 or EGV93386_1 or EGV93515_1 or EGW14144_1 or EGV97335_1 or EGW13565_1 or EGW03894_1 or EGW10541_1 or EGV95173_1 or EGV95496_1 or EGW06424_1 or EGW02827_1 or EGW12121_1 or EGW12472_1 or EGW12122_1 or EGW04814_1 or EGV99123_1 or EGV95894_1 or EGW12120_1 or EGV97337_1 or EGV96296_1 or EGW04815_1 or EGV99122_1 or EGV99309_1 or EGW10674_1 or EGW10540_1 or EGW10678_1 or EGW15275_1 or EGW06425_1 or EGW14815_1 or EGV95492_1 or EGW10545_1 or EGW10675_1 or EGV95174_1 or EGV95494_1 or EGV97799_1 or EGW04178_1 | -
Benzo[a]pyrene-4,5-oxide + Glutathione <=> 4,5-Dihydro-4-hydroxy-5-S-glutathionyl-benzo[a]pyrene | Glutathione + Benzo[a]pyrene-4,5-oxide <-> 4,5-Dihydro-4-hydroxy-5-S-glutathionyl-benzo[a]pyrene | peroxisome | 2.5.1.18 | EGW05930_1 or EGW07519_1 or EGW13751_1 or EGW12782_1 or EGW14572_1 or EGW04470_1 or EGW04469_1 or EGW12156_1 or EGV96904_1 or EGV93987_1 or EGW02408_1 or EGW12154_1 or EGW06601_1 or EGW12369_1 or EGW12783_1 or EGW07644_1 or EGW12153_1 or EGW07643_1 or EGW12784_1 or EGV91940_1 or EGW13749_1 or EGV91649_1 or EGW12155_1 or EGW04468_1 or EGW12370_1 or EGV93988_1 or EGW15146_1 | -
Aflatoxin B1 + Oxygen + NADPH + H+ <=> Aflatoxin B1-endo-8,9-epoxide + H2O + NADP+ | Oxygen + NADPH + Aflatoxin B1 + H+ <-> NADP+ + Aflatoxin B1-endo-8,9-epoxide + H2O | cytoplasmic | 1.14.14.1 | EGW06420_1 or EGV97335_1 or EGV95173_1 or EGV95491_1 or EGV97337_1 or EGV99123_1 or EGW10678_1 or EGW02098_1 or EGW10541_1 or EGV95172_1 or EGV93386_1 or EGV95895_1 or EGW12186_1 or EGV94226_1 or EGW06425_1 or EGW12120_1 or EGV95893_1 or EGW13565_1 or EGV95175_1 or EGW10676_1 or EGW02827_1 or EGW03894_1 or EGV99309_1 or EGW10674_1 or EGV95174_1 or EGW10677_1 or EGW04178_1 or EGV95493_1 or EGW10673_1 or EGW15275_1 or EGV95494_1 or EGV97799_1 or EGV97526_1 or EGW10540_1 or EGW10542_1 or EGV99122_1 or EGW06424_1 or EGW02097_1 or EGW04814_1 or EGW10545_1 or EGW07350_1 or EGW12121_1 or EGW04815_1 or EGW06426_1 or EGW06422_1 or EGW14145_1 or EGW12817_1 or EGW10675_1 or EGW12818_1 or EGW06423_1 or EGW12472_1 or EGW14144_1 or EGW03088_1 or EGW12122_1 or EGV95894_1 or EGW12471_1 or EGW14816_1 or EGV95492_1 or EGW14815_1 or EGV93515_1 or EGW13195_1 or EGV95496_1 or EGV96296_1 | -
1-Nitronaphthalene-7,8-oxide + Glutathione <=> 1-Nitro-7-hydroxy-8-glutathionyl-7,8-dihydronaphthalene | 1-Nitronaphthalene-7,8-oxide + Glutathione <-> 1-Nitro-7-hydroxy-8-glutathionyl-7,8-dihydronaphthalene | peroxisome | 2.5.1.18 | EGW04469_1 or EGV93987_1 or EGW13749_1 or EGW07643_1 or EGW12784_1 or EGV96904_1 or EGW06601_1 or EGW12782_1 or EGW15146_1 or EGW04468_1 or EGW13751_1 or EGW12155_1 or EGW02408_1 or EGW07519_1 or EGW04470_1 or EGW12369_1 or EGW14572_1 or EGV93988_1 or EGV91649_1 or EGV91940_1 or EGW05930_1 or EGW07644_1 or EGW12783_1 or EGW12156_1 or EGW12154_1 or EGW12153_1 or EGW12370_1 | -
Aflatoxin B1 + Oxygen + NADPH + H+ <=> Aflatoxin Q1 + H2O + NADP+ | Oxygen + NADPH + Aflatoxin B1 + H+ <-> Aflatoxin Q1 + NADP+ + H2O | cytoplasmic | 1.14.14.1 | EGW02098_1 or EGW07350_1 or EGW10540_1 or EGV99122_1 or EGW04815_1 or EGW10675_1 or EGV93515_1 or EGW06424_1 or EGW12817_1 or EGW10542_1 or EGW10674_1 or EGW10673_1 or EGW03894_1 or EGV95173_1 or EGW12122_1 or EGW12472_1 or EGW04178_1 or EGV96296_1 or EGW13565_1 or EGW02827_1 or EGV95496_1 or EGW06425_1 or EGW15275_1 or EGV95175_1 or EGV95493_1 or EGW10545_1 or EGW12120_1 or EGV99123_1 or EGW14816_1 or EGW12186_1 or EGV95494_1 or EGW10541_1 or EGV95492_1 or EGV97799_1 or EGW14815_1 or EGW12818_1 or EGV95491_1 or EGW04814_1 or EGW10676_1 or EGV97335_1 or EGV93386_1 or EGW12121_1 or EGV99309_1 or EGW06420_1 or EGV95893_1 or EGW06426_1 or EGW10677_1 or EGW12471_1 or EGW10678_1 or EGW13195_1 or EGW03088_1 or EGW14145_1 or EGW06423_1 or EGV95174_1 or EGV95172_1 or EGW02097_1 or EGV95895_1 or EGV97337_1 or EGV94226_1 or EGV97526_1 or EGV95894_1 or EGW06422_1 or EGW14144_1 | -
Bromobenzene-3,4-oxide + H2O <=> Bromobenzene-3,4-dihydrodiol | H2O + Bromobenzene-3,4-oxide <-> Bromobenzene-3,4-dihydrodiol | cytoplasmic | 3.3.2.9 | EGW11169_1 or EGW07604_1 or EGW07603_1 | -
4-(Methylnitrosamino)-1-(3-pyridyl)-1-butanol + Oxygen + NADPH + H+ <=> alpha-[3-[(Hydroxymethyl)nitrosoamino]propyl]-3-pyridinemethanol + H2O + NADP+ | H+ + 4-(Methylnitrosamino)-1-(3-pyridyl)-1-butanol + NADPH + Oxygen <-> alpha-[3-[(Hydroxymethyl)nitrosoamino]propyl]-3-pyridinemethanol + H2O + NADP+ | nuclear | 1.14.14.1 | EGV94226_1 or EGV95172_1 or EGV96296_1 or EGW02098_1 or EGV97337_1 or EGW12186_1 or EGV97335_1 or EGW06426_1 or EGW04178_1 or EGV95895_1 or EGW10676_1 or EGV97526_1 or EGW03894_1 or EGV95174_1 or EGW04815_1 or EGV99122_1 or EGW06420_1 or EGW06424_1 or EGW10542_1 or EGV99309_1 or EGW13195_1 or EGW10541_1 or EGW12471_1 or EGW10540_1 or EGV95494_1 or EGW06422_1 or EGW06425_1 or EGW15275_1 or EGW02827_1 or EGW14144_1 or EGW10677_1 or EGW10678_1 or EGV95493_1 or EGV95894_1 or EGW12120_1 or EGW14815_1 or EGW02097_1 or EGW10545_1 or EGW10674_1 or EGW10675_1 or EGV95893_1 or EGW07350_1 or EGW10673_1 or EGW04814_1 or EGV95173_1 or EGW03088_1 or EGW12472_1 or EGV97799_1 or EGV93386_1 or EGW12121_1 or EGW14816_1 or EGV95492_1 or EGV93515_1 or EGV95496_1 or EGV95175_1 or EGW12818_1 or EGV99123_1 or EGW12122_1 or EGW12817_1 or EGW13565_1 or EGV95491_1 or EGW06423_1 or EGW14145_1 | -
Aflatoxin B1-exo-8,9-epoxide + Glutathione <=> Aflatoxin B1exo-8,9-epoxide-GSH | Aflatoxin B1-exo-8,9-epoxide + Glutathione <-> Aflatoxin B1exo-8,9-epoxide-GSH | mitochondria | 2.5.1.18 | EGW04468_1 or EGV93988_1 or EGW12153_1 or EGW12784_1 or EGW07519_1 or EGW04470_1 or EGV96904_1 or EGW13749_1 or EGW04469_1 or EGW06601_1 or EGW12370_1 or EGW12154_1 or EGW12783_1 or EGW05930_1 or EGW13751_1 or EGW07643_1 or EGW12782_1 or EGV91649_1 or EGW12369_1 or EGW15146_1 or EGW02408_1 or EGV93987_1 or EGW07644_1 or EGV91940_1 or EGW14572_1 or EGW12156_1 or EGW12155_1 | -
2,2-Dichloroacetaldehyde + Glutathione <=> S-(2,2-Dichloro-1-hydroxy)ethyl glutathione | 2,2-Dichloroacetaldehyde + Glutathione <-> S-(2,2-Dichloro-1-hydroxy)ethyl glutathione | cytoplasmic | 2.5.1.18 | EGW06601_1 or EGV96904_1 or EGW12370_1 or EGW04470_1 or EGW12369_1 or EGW12156_1 or EGW05930_1 or EGW15146_1 or EGW04469_1 or EGW13749_1 or EGV91940_1 or EGW07644_1 or EGW14572_1 or EGV93987_1 or EGV93988_1 or EGV91649_1 or EGW12784_1 or EGW04468_1 or EGW12154_1 or EGW12783_1 or EGW07519_1 or EGW02408_1 or EGW13751_1 or EGW07643_1 or EGW12155_1 or EGW12782_1 or EGW12153_1 | -
Naphthalene + NADPH + Oxygen + H+ <=> (1S,2R)-Naphthalene 1,2-oxide + NADP+ + H2O | H+ + Naphthalene + NADPH + Oxygen <-> H2O + NADP+ + (1S,2R)-Naphthalene 1,2-oxide | nuclear | 1.14.14.1 | EGV95493_1 or EGV95895_1 or EGV95894_1 or EGW14815_1 or EGW04178_1 or EGW06423_1 or EGW06426_1 or EGW12471_1 or EGV99122_1 or EGW04815_1 or EGW12121_1 or EGV97335_1 or EGW14816_1 or EGV97337_1 or EGW06425_1 or EGW10674_1 or EGW10540_1 or EGW12120_1 or EGW12472_1 or EGV94226_1 or EGV93386_1 or EGV95174_1 or EGW10542_1 or EGW14145_1 or EGV95175_1 or EGW10541_1 or EGV95173_1 or EGW03088_1 or EGV97526_1 or EGW12186_1 or EGW13195_1 or EGV96296_1 or EGW10673_1 or EGV95893_1 or EGW12817_1 or EGV93515_1 or EGW07350_1 or EGW12122_1 or EGW06424_1 or EGW10545_1 or EGV99309_1 or EGW10676_1 or EGV95492_1 or EGV97799_1 or EGW02097_1 or EGW15275_1 or EGV95491_1 or EGW02827_1 or EGW06422_1 or EGW04814_1 or EGW03894_1 or EGW12818_1 or EGV95172_1 or EGV99123_1 or EGV95494_1 or EGW10678_1 or EGW13565_1 or EGV95496_1 or EGW02098_1 or EGW10677_1 or EGW14144_1 or EGW10675_1 or EGW06420_1 | -
Trichloroethene + NADPH + Oxygen + H+ <=> Chloral + NADP+ + H2O | H+ + Trichloroethene + NADPH + Oxygen <-> Chloral + H2O + NADP+ | nuclear | 1.14.14.1 | EGV99123_1 or EGW12818_1 or EGW07350_1 or EGV95492_1 or EGW10541_1 or EGW06422_1 or EGW02097_1 or EGW03088_1 or EGW06426_1 or EGV95493_1 or EGV95496_1 or EGV96296_1 or EGW13565_1 or EGW10540_1 or EGV93515_1 or EGW06425_1 or EGW12121_1 or EGV97337_1 or EGV95174_1 or EGW12817_1 or EGW14144_1 or EGW14815_1 or EGV97799_1 or EGW14145_1 or EGW13195_1 or EGV95175_1 or EGW10545_1 or EGW06423_1 or EGV95893_1 or EGW03894_1 or EGV97526_1 or EGW10677_1 or EGW12120_1 or EGW04178_1 or EGV95895_1 or EGW10675_1 or EGW12471_1 or EGV95172_1 or EGW15275_1 or EGW02098_1 or EGW14816_1 or EGW02827_1 or EGW10678_1 or EGV99309_1 or EGW06420_1 or EGW04814_1 or EGW12186_1 or EGV95173_1 or EGV94226_1 or EGW10674_1 or EGW12122_1 or EGV95491_1 or EGW10673_1 or EGV99122_1 or EGV93386_1 or EGW04815_1 or EGV97335_1 or EGW06424_1 or EGW10542_1 or EGW10676_1 or EGV95494_1 or EGV95894_1 or EGW12472_1 | -
1-Nitronaphthalene-5,6-oxide + Glutathione <=> 1-Nitro-5-glutathionyl-6-hydroxy-5,6-dihydronaphthalene | 1-Nitronaphthalene-5,6-oxide + Glutathione <-> 1-Nitro-5-glutathionyl-6-hydroxy-5,6-dihydronaphthalene | mitochondria | 2.5.1.18 | EGV91940_1 or EGV93988_1 or EGW13749_1 or EGW07519_1 or EGW12784_1 or EGW12782_1 or EGW12370_1 or EGW04470_1 or EGW12783_1 or EGW13751_1 or EGW12156_1 or EGW14572_1 or EGW15146_1 or EGV96904_1 or EGW04468_1 or EGW06601_1 or EGW05930_1 or EGW02408_1 or EGW07643_1 or EGW12154_1 or EGV93987_1 or EGW12369_1 or EGW04469_1 or EGW12155_1 or EGV91649_1 or EGW12153_1 or EGW07644_1 | -
(1S,2R)-Naphthalene 1,2-oxide + Glutathione <=> (1S)-Hydroxy-(2S)-glutathionyl-1,2-dihydronaphthalene | Glutathione + (1S,2R)-Naphthalene 1,2-oxide <-> (1S)-Hydroxy-(2S)-glutathionyl-1,2-dihydronaphthalene | peroxisome | 2.5.1.18 | EGW12156_1 or EGW15146_1 or EGW07644_1 or EGW12370_1 or EGW12784_1 or EGV91940_1 or EGW05930_1 or EGW04468_1 or EGW12783_1 or EGV93987_1 or EGV96904_1 or EGW12153_1 or EGW13749_1 or EGW12155_1 or EGW06601_1 or EGW04469_1 or EGW13751_1 or EGW14572_1 or EGW12782_1 or EGV93988_1 or EGW04470_1 or EGW07519_1 or EGW02408_1 or EGV91649_1 or EGW07643_1 or EGW12154_1 or EGW12369_1 | -
1-Nitronaphthalene + NADPH + Oxygen + H+ <=> 1-Nitronaphthalene-5,6-oxide + NADP+ + H2O | NADPH + Oxygen + H+ + 1-Nitronaphthalene <-> NADP+ + 1-Nitronaphthalene-5,6-oxide + H2O | cytoplasmic | 1.14.14.1 | EGV95492_1 or EGW06424_1 or EGW14144_1 or EGV97337_1 or EGW12122_1 or EGW13565_1 or EGV95493_1 or EGV99122_1 or EGW02098_1 or EGW12121_1 or EGW10674_1 or EGW10675_1 or EGW03088_1 or EGW04815_1 or EGW10541_1 or EGW12818_1 or EGW10677_1 or EGV94226_1 or EGW10540_1 or EGV93386_1 or EGV95494_1 or EGW14145_1 or EGW15275_1 or EGV95174_1 or EGW06426_1 or EGV97335_1 or EGW12817_1 or EGW10545_1 or EGW12471_1 or EGV97799_1 or EGV93515_1 or EGV99123_1 or EGW13195_1 or EGW02827_1 or EGW14815_1 or EGW03894_1 or EGW12472_1 or EGV95172_1 or EGW06422_1 or EGV95173_1 or EGW10676_1 or EGW06425_1 or EGV95175_1 or EGW12120_1 or EGW04814_1 or EGW06423_1 or EGW10678_1 or EGV97526_1 or EGV95895_1 or EGW14816_1 or EGV95491_1 or EGW06420_1 or EGW07350_1 or EGV96296_1 or EGV99309_1 or EGV95893_1 or EGW02097_1 or EGV95496_1 or EGW04178_1 or EGW10673_1 or EGW10542_1 or EGW12186_1 or EGV95894_1 | -
1-Nitronaphthalene-5,6-oxide + Glutathione <=> 1-Nitro-5-glutathionyl-6-hydroxy-5,6-dihydronaphthalene | 1-Nitronaphthalene-5,6-oxide + Glutathione <-> 1-Nitro-5-glutathionyl-6-hydroxy-5,6-dihydronaphthalene | cytoplasmic | 2.5.1.18 | EGV91649_1 or EGW12782_1 or EGW07643_1 or EGW07519_1 or EGW07644_1 or EGW12784_1 or EGW12156_1 or EGW02408_1 or EGW04469_1 or EGW12154_1 or EGV93987_1 or EGW04468_1 or EGW12153_1 or EGW12783_1 or EGW12155_1 or EGV91940_1 or EGW13751_1 or EGW05930_1 or EGW14572_1 or EGW04470_1 or EGV93988_1 or EGW13749_1 or EGW12370_1 or EGW06601_1 or EGW12369_1 or EGV96904_1 or EGW15146_1 | -
1-Nitronaphthalene-5,6-oxide + H2O <=> 1-Nitro-5,6-dihydroxy-dihydronaphthalene | 1-Nitronaphthalene-5,6-oxide + H2O <-> 1-Nitro-5,6-dihydroxy-dihydronaphthalene | cytoplasmic | 3.3.2.9 | EGW11169_1 or EGW07603_1 or EGW07604_1 | -
1-Nitronaphthalene-5,6-oxide + Glutathione <=> 1-Nitro-5-hydroxy-6-glutathionyl-5,6-dihydronaphthalene | 1-Nitronaphthalene-5,6-oxide + Glutathione <-> 1-Nitro-5-hydroxy-6-glutathionyl-5,6-dihydronaphthalene | cytoplasmic | 2.5.1.18 | EGW12156_1 or EGW06601_1 or EGW15146_1 or EGW12784_1 or EGW12153_1 or EGW12370_1 or EGV93987_1 or EGW07643_1 or EGV91649_1 or EGW12369_1 or EGW02408_1 or EGW12783_1 or EGW12155_1 or EGW07644_1 or EGW04468_1 or EGW05930_1 or EGV93988_1 or EGW12154_1 or EGV91940_1 or EGW12782_1 or EGW13751_1 or EGW04469_1 or EGW13749_1 or EGW04470_1 or EGW07519_1 or EGV96904_1 or EGW14572_1 | -
trans-3,4-Dihydro-3,4-dihydroxy-7,12-dimethylbenz[a]anthracene + Oxygen + NADPH + H+ <=> (1aalpha,2beta,3alpha,11calpha)-1a,2,3,11c-Tetrahydro-6,11-dimethylbenzo[6,7]phenanthro[3,4-b]oxirene-2,3-diol + H2O + NADP+ | trans-3,4-Dihydro-3,4-dihydroxy-7,12-dimethylbenz[a]anthracene + H+ + NADPH + Oxygen <-> H2O + NADP+ + (1aalpha,2beta,3alpha,11calpha)-1a,2,3,11c-Tetrahydro-6,11-dimethylbenzo[6,7]phenanthro[3,4-b]oxirene-2,3-diol | nuclear | 1.14.14.1 | EGV95895_1 or EGW06424_1 or EGW14144_1 or EGV95894_1 or EGW10673_1 or EGV95491_1 or EGW12121_1 or EGW10540_1 or EGV95492_1 or EGW03894_1 or EGV99122_1 or EGW12818_1 or EGW14816_1 or EGW06420_1 or EGW12472_1 or EGV95494_1 or EGV97337_1 or EGV95493_1 or EGW13195_1 or EGV99123_1 or EGW06426_1 or EGW10676_1 or EGV95175_1 or EGW10542_1 or EGW14145_1 or EGV97335_1 or EGW06425_1 or EGV96296_1 or EGW12186_1 or EGV95172_1 or EGW10678_1 or EGV97526_1 or EGV97799_1 or EGV94226_1 or EGW06422_1 or EGW12471_1 or EGV95496_1 or EGW02097_1 or EGV93515_1 or EGW02098_1 or EGW10541_1 or EGW12122_1 or EGW12120_1 or EGW06423_1 or EGV95893_1 or EGW10674_1 or EGV93386_1 or EGW10675_1 or EGV99309_1 or EGV95173_1 or EGW04814_1 or EGW15275_1 or EGW03088_1 or EGW14815_1 or EGW04815_1 or EGW10545_1 or EGV95174_1 or EGW04178_1 or EGW02827_1 or EGW10677_1 or EGW07350_1 or EGW12817_1 or EGW13565_1 | -

Subsystem: Metabolism of xenobiotics by cytochrome P450